# Glycine, serine and threonine metabolism - Wolbachia endosymbiont of Drosophila santomea
KEGG pathway wer00260
Organism: Wolbachia endosymbiont of Drosophila santomea (Prokaryotes > Bacteria > Alphaproteobacteria > Wolbachia)
The steps and any description are KEGG's general ones. This genome's genes are matched to them by orthology.
Only part of this genome's gene assignments is listed here.
Class: Metabolism > Amino acid metabolism

Serine is derived from 3-phospho-D-glycerate, an intermediate of glycolysis, and glycine is derived from serine. Threonine is an essential amino acid, which animals cannot synthesize. In bacteria and plants, threonine is derived from aspartate.

Reactions:
* L-Aspartate => 4-Phospho-L-aspartate. ATP + L-Aspartate <=> ADP + 4-Phospho-L-aspartate (R00480, EC 2.7.2.4). Catalysed by aspartate kinase: lysC (wSan_06290).
* 4-Phospho-L-aspartate => L-Aspartate 4-semialdehyde. L-Aspartate 4-semialdehyde + Orthophosphate + NADP+ <=> 4-Phospho-L-aspartate + NADPH + H+ (R02291, EC 1.2.1.11). Catalysed by aspartate-semialdehyde dehydrogenase: asd (wSan_06240).
* Glycine <=> L-Serine. 5,10-Methylenetetrahydrofolate + Glycine + H2O <=> Tetrahydrofolate + L-Serine (R00945, EC 2.1.2.1). Catalysed by glycine hydroxymethyltransferase: glyA (wSan_07330).
* Dihydrolipoylprotein => Lipoylprotein. Dihydrolipoylprotein + NAD+ <=> Lipoylprotein + NADH + H+ (R03815, EC 1.8.1.4). Catalysed by dihydrolipoyl dehydrogenase: lpdA1 (wSan_02430), lpdA2 (wSan_04920).
* L-Threonine <=> Glycine. L-Threonine <=> Glycine + Acetaldehyde (R00751, EC 4.1.2.48). Catalysed by threonine aldolase: wSan_10110, wSan_10120.
* Glycine => 5-Aminolevulinate. Succinyl-CoA + Glycine <=> 5-Aminolevulinate + CoA + CO2 (R00830, EC 2.3.1.37). Catalysed by 5-aminolevulinate synthase: hemA (wSan_12020).
* Glycine <=> L-Allothreonine. L-Allothreonine <=> Glycine + Acetaldehyde (R06171, EC 4.1.2.48). Catalysed by threonine aldolase: wSan_10110, wSan_10120.
* L-Serine => Phosphatidylserine. CDP-diacylglycerol + L-Serine <=> CMP + Phosphatidylserine (R01800, EC 2.7.8.8). Catalysed by CDP-diacylglycerol---serine O-phosphatidyltransferase: wSan_07430.
* 2-Phospho-D-glycerate <=> 3-Phospho-D-glycerate (R01518, EC 5.4.2.12). Catalysed by 2,3-bisphosphoglycerate-independent phosphoglycerate mutase: pgm (wSan_05920).
